Lipoic acid metabolism in Staphylococcus aureus (strain MRSA252)
Subsystem of Path2Models BMID000000141555, a genome-scale metabolic model of Staphylococcus aureus (strain MRSA252). It holds 4 reactions and 4 genes.
The model assigns no subsystems; reactions are grouped by the KEGG pathway of their KEGG reaction, so a group may be only a fragment of its pathway. Arrows are two-way because the pipeline did not curate directions.

1. octanoyl-[acp]:sulfur sulfurtransferase, EC 2.8.1.8
   2 5'-deoxyadenosine + 2 L-methionine zwitterion + Lipoyl-[acp] <=> 2 S-adenosyl-L-methionine + 2 a sulfur acceptor + octanoyl-[acyl-carrier protein]  (intracellular)
   Genes: SAR0887

2. protein N6-(octanoyl)lysine:sulfur sulfurtransferase, EC 2.8.1.8
   2 5'-deoxyadenosine + 2 L-methionine zwitterion + a [lipoyl-carrier protein] N6-lipoyl-L-lysine <=> 2 S-adenosyl-L-methionine + Protein N6-(octanoyl)lysine + 2 a sulfur acceptor  (intracellular)
   Genes: SAR0887

3. R07771, EC 2.7.7.63
   AMP + a [lipoyl-carrier protein] N6-lipoyl-L-lysine <=> lipoyl-AMP(1-) + apoprotein  (intracellular)
   Genes: SAR0324 or SAR0997 or SAR1610

4. ATP:lipoate adenylyltransferase, EC 2.7.7.63
   H(+) + lipoate + ATP <=> diphosphate(3-) + lipoyl-AMP(1-)  (intracellular)
   Genes: SAR0324 or SAR0997 or SAR1610